DP (cumbof/muODE): reductive acetyl coenzyme A pathway I (homoacetogenic bacteria)
Organism: an organism or community that the file does not name
3 reactions and 2 genes.

- ATP + Formate + Tetrahydrofolate => Phosphate + ADP + 10-Formyltetrahydrofolate in the cytosol. Formate:tetrahydrofolate ligase (ADP-forming) (EC 6.3.4.3), encoded by DS996351_1_259.
- H2O + 5-10-Methenyltetrahydrofolate <=> H+ + 10-Formyltetrahydrofolate in the cytosol. 5,10-Methenyltetrahydrofolate 5-hydrolase(decyclizing) (EC 3.5.4.9), encoded by DS996359_1_325.
- NADP + 5-10-Methylenetetrahydrofolate <=> NADPH + 5-10-Methenyltetrahydrofolate in the cytosol. 5,10-methylenetetrahydrofolate:NADP+ oxidoreductase (EC 1.5.1.5), encoded by DS996359_1_325.